A KEGG organism pathway
Organism: Vibrio breoganii (Prokaryotes > Bacteria > other Gammaproteobacteria > Vibrio)
Genes are placed on KEGG's reference pathway by orthology. The organism may not use every step.

Reaction sequence 1:
Step 1: Acetyl-[acyl-carrier protein] + Malonyl-[acyl-carrier protein] => Acetoacetyl-[acp]. Acetyl-[acyl-carrier protein] + Malonyl-[acyl-carrier protein] <=> Acetoacetyl-[acp] + CO2 + Acyl-carrier protein (R04355, EC 2.3.1.179, 2.3.1.41). Catalysed by 3-oxoacyl-[acyl-carrier-protein] synthase I: A6E01_08505; 3-oxoacyl-[acyl-carrier-protein] synthase II: A6E01_08830.
Step 2: Acetoacetyl-[acp] => (3R)-3-Hydroxybutanoyl-[acyl-carrier protein]. (3R)-3-Hydroxybutanoyl-[acyl-carrier protein] + NADP+ <=> Acetoacetyl-[acp] + NADPH + H+ (R04533, EC 1.1.1.100). Catalysed by 3-oxoacyl-[acyl-carrier protein] reductase: fabG (A6E01_08840).
Step 3: (3R)-3-Hydroxybutanoyl-[acyl-carrier protein] => But-2-enoyl-[acyl-carrier protein]. (3R)-3-Hydroxybutanoyl-[acyl-carrier protein] <=> But-2-enoyl-[acyl-carrier protein] + H2O (R04428, EC 4.2.1.59). Catalysed by 3-hydroxyacyl-[acyl-carrier protein] dehydratase / trans-2-decenoyl-[acyl-carrier protein] isomerase: A6E01_06600; 3-hydroxyacyl-[acyl-carrier-protein] dehydratase: A6E01_09670.
Step 4: But-2-enoyl-[acyl-carrier protein] => Butyryl-[acp]. Butyryl-[acp] + NAD+ <=> But-2-enoyl-[acyl-carrier protein] + NADH + H+ (R04429, EC 1.3.1.9). Catalysed by enoyl-[acyl-carrier protein] reductase / trans-2-enoyl-CoA reductase (NAD+): A6E01_05885, A6E01_16260.
Step 5: Butyryl-[acp] + Malonyl-[acyl-carrier protein] => 3-Oxohexanoyl-[acp]. Butyryl-[acp] + Malonyl-[acyl-carrier protein] <=> 3-Oxohexanoyl-[acp] + CO2 + Acyl-carrier protein (R04952, EC 2.3.1.179, 2.3.1.41). Catalysed by 3-oxoacyl-[acyl-carrier-protein] synthase I: A6E01_08505; 3-oxoacyl-[acyl-carrier-protein] synthase II: A6E01_08830.
Step 6: 3-Oxohexanoyl-[acp] => (3R)-3-Hydroxyhexanoyl-[acyl-carrier protein]. (3R)-3-Hydroxyhexanoyl-[acyl-carrier protein] + NADP+ <=> 3-Oxohexanoyl-[acp] + NADPH + H+ (R04953, EC 1.1.1.100). Catalysed by 3-oxoacyl-[acyl-carrier protein] reductase: fabG.
Step 7: (3R)-3-Hydroxyhexanoyl-[acyl-carrier protein] => trans-Hex-2-enoyl-[acp]. (3R)-3-Hydroxyhexanoyl-[acyl-carrier protein] <=> trans-Hex-2-enoyl-[acp] + H2O (R04954, EC 4.2.1.59). Catalysed by 3-hydroxyacyl-[acyl-carrier protein] dehydratase / trans-2-decenoyl-[acyl-carrier protein] isomerase: A6E01_06600; 3-hydroxyacyl-[acyl-carrier-protein] dehydratase: A6E01_09670.
Step 8: trans-Hex-2-enoyl-[acp] => Hexanoyl-[acp]. Hexanoyl-[acp] + NAD+ <=> trans-Hex-2-enoyl-[acp] + NADH + H+ (R04955, EC 1.3.1.9). Catalysed by enoyl-[acyl-carrier protein] reductase / trans-2-enoyl-CoA reductase (NAD+): A6E01_05885, A6E01_16260.
Step 9: Hexanoyl-[acp] + Malonyl-[acyl-carrier protein] => 3-Oxooctanoyl-[acp]. Hexanoyl-[acp] + Malonyl-[acyl-carrier protein] <=> 3-Oxooctanoyl-[acp] + CO2 + Acyl-carrier protein (R04957, EC 2.3.1.179, 2.3.1.41). Catalysed by 3-oxoacyl-[acyl-carrier-protein] synthase I: A6E01_08505; 3-oxoacyl-[acyl-carrier-protein] synthase II: A6E01_08830.
Step 10: 3-Oxooctanoyl-[acp] => (3R)-3-Hydroxyoctanoyl-[acyl-carrier protein]. (3R)-3-Hydroxyoctanoyl-[acyl-carrier protein] + NADP+ <=> 3-Oxooctanoyl-[acp] + NADPH + H+ (R04536, EC 1.1.1.100). Catalysed by 3-oxoacyl-[acyl-carrier protein] reductase: fabG.
Step 11: (3R)-3-Hydroxyoctanoyl-[acyl-carrier protein] => trans-Oct-2-enoyl-[acp]. (3R)-3-Hydroxyoctanoyl-[acyl-carrier protein] <=> trans-Oct-2-enoyl-[acp] + H2O (R04537, EC 4.2.1.59). Catalysed by 3-hydroxyacyl-[acyl-carrier protein] dehydratase / trans-2-decenoyl-[acyl-carrier protein] isomerase: A6E01_06600; 3-hydroxyacyl-[acyl-carrier-protein] dehydratase: A6E01_09670.
Step 12: trans-Oct-2-enoyl-[acp] => Octanoyl-[acp]. Octanoyl-[acp] + NAD+ <=> trans-Oct-2-enoyl-[acp] + NADH + H+ (R04958, EC 1.3.1.9). Catalysed by enoyl-[acyl-carrier protein] reductase / trans-2-enoyl-CoA reductase (NAD+): A6E01_05885, A6E01_16260.
Step 13: Octanoyl-[acp] + Malonyl-[acyl-carrier protein] => 3-Oxodecanoyl-[acp]. Octanoyl-[acp] + Malonyl-[acyl-carrier protein] <=> 3-Oxodecanoyl-[acp] + CO2 + Acyl-carrier protein (R04960, EC 2.3.1.179, 2.3.1.41). Catalysed by 3-oxoacyl-[acyl-carrier-protein] synthase I: A6E01_08505; 3-oxoacyl-[acyl-carrier-protein] synthase II: A6E01_08830.
Step 14: 3-Oxodecanoyl-[acp] => (3R)-3-Hydroxydecanoyl-[acyl-carrier protein]. (3R)-3-Hydroxydecanoyl-[acyl-carrier protein] + NADP+ <=> 3-Oxodecanoyl-[acp] + NADPH (R04534, EC 1.1.1.100). Catalysed by 3-oxoacyl-[acyl-carrier protein] reductase: fabG.
Step 15: (3R)-3-Hydroxydecanoyl-[acyl-carrier protein] => trans-Dec-2-enoyl-[acp]. (3R)-3-Hydroxydecanoyl-[acyl-carrier protein] <=> trans-Dec-2-enoyl-[acp] + H2O (R04535, EC 4.2.1.59). Catalysed by 3-hydroxyacyl-[acyl-carrier protein] dehydratase / trans-2-decenoyl-[acyl-carrier protein] isomerase: A6E01_06600; 3-hydroxyacyl-[acyl-carrier-protein] dehydratase: A6E01_09670.
Step 16: trans-Dec-2-enoyl-[acp] => Decanoyl-[acp]. Decanoyl-[acp] + NAD+ <=> trans-Dec-2-enoyl-[acp] + NADH + H+ (R04961, EC 1.3.1.9). Catalysed by enoyl-[acyl-carrier protein] reductase / trans-2-enoyl-CoA reductase (NAD+): A6E01_05885, A6E01_16260.
Step 17: Decanoyl-[acp] + Malonyl-[acyl-carrier protein] => 3-Oxododecanoyl-[acp]. Decanoyl-[acp] + Malonyl-[acyl-carrier protein] <=> 3-Oxododecanoyl-[acp] + CO2 + Acyl-carrier protein (R04963, EC 2.3.1.179, 2.3.1.41). Catalysed by 3-oxoacyl-[acyl-carrier-protein] synthase I: A6E01_08505; 3-oxoacyl-[acyl-carrier-protein] synthase II: A6E01_08830.
Step 18: 3-Oxododecanoyl-[acp] => (3R)-3-Hydroxydodecanoyl-[acyl-carrier protein]. (3R)-3-Hydroxydodecanoyl-[acyl-carrier protein] + NADP+ <=> 3-Oxododecanoyl-[acp] + NADPH + H+ (R04964, EC 1.1.1.100). Catalysed by 3-oxoacyl-[acyl-carrier protein] reductase: fabG.
Step 19: (3R)-3-Hydroxydodecanoyl-[acyl-carrier protein] => trans-Dodec-2-enoyl-[acp]. (3R)-3-Hydroxydodecanoyl-[acyl-carrier protein] <=> trans-Dodec-2-enoyl-[acp] + H2O (R04965, EC 4.2.1.59). Catalysed by 3-hydroxyacyl-[acyl-carrier protein] dehydratase / trans-2-decenoyl-[acyl-carrier protein] isomerase: A6E01_06600; 3-hydroxyacyl-[acyl-carrier-protein] dehydratase: A6E01_09670.
Step 20: trans-Dodec-2-enoyl-[acp] => Dodecanoyl-[acyl-carrier protein]. Dodecanoyl-[acyl-carrier protein] + NAD+ <=> trans-Dodec-2-enoyl-[acp] + NADH + H+ (R04724, EC 1.3.1.9). Catalysed by enoyl-[acyl-carrier protein] reductase / trans-2-enoyl-CoA reductase (NAD+): A6E01_05885, A6E01_16260.
Step 21: Dodecanoyl-[acyl-carrier protein] + Malonyl-[acyl-carrier protein] => 3-Oxotetradecanoyl-[acp]. Dodecanoyl-[acyl-carrier protein] + Malonyl-[acyl-carrier protein] <=> 3-Oxotetradecanoyl-[acp] + CO2 + Acyl-carrier protein (R04726, EC 2.3.1.179, 2.3.1.41). Catalysed by 3-oxoacyl-[acyl-carrier-protein] synthase I: A6E01_08505; 3-oxoacyl-[acyl-carrier-protein] synthase II: A6E01_08830.
Step 22: 3-Oxotetradecanoyl-[acp] => (3R)-3-Hydroxytetradecanoyl-[acyl-carrier protein]. (3R)-3-Hydroxytetradecanoyl-[acyl-carrier protein] + NADP+ <=> 3-Oxotetradecanoyl-[acp] + NADPH + H+ (R04566, EC 1.1.1.100). Catalysed by 3-oxoacyl-[acyl-carrier protein] reductase: fabG.
Step 23: (3R)-3-Hydroxytetradecanoyl-[acyl-carrier protein] => trans-Tetradec-2-enoyl-[acp]. (3R)-3-Hydroxytetradecanoyl-[acyl-carrier protein] <=> trans-Tetradec-2-enoyl-[acp] + H2O (R04568, EC 4.2.1.59). Catalysed by 3-hydroxyacyl-[acyl-carrier protein] dehydratase / trans-2-decenoyl-[acyl-carrier protein] isomerase: A6E01_06600; 3-hydroxyacyl-[acyl-carrier-protein] dehydratase: A6E01_09670.
Step 24: trans-Tetradec-2-enoyl-[acp] => Tetradecanoyl-[acp]. Tetradecanoyl-[acp] + NAD+ <=> trans-Tetradec-2-enoyl-[acp] + NADH + H+ (R04966, EC 1.3.1.9). Catalysed by enoyl-[acyl-carrier protein] reductase / trans-2-enoyl-CoA reductase (NAD+): A6E01_05885, A6E01_16260.
Step 25: Tetradecanoyl-[acp] + Malonyl-[acyl-carrier protein] => 3-Oxohexadecanoyl-[acp]. Tetradecanoyl-[acp] + Malonyl-[acyl-carrier protein] <=> 3-Oxohexadecanoyl-[acp] + CO2 + Acyl-carrier protein (R04968, EC 2.3.1.179, 2.3.1.41). Catalysed by 3-oxoacyl-[acyl-carrier-protein] synthase I: A6E01_08505; 3-oxoacyl-[acyl-carrier-protein] synthase II: A6E01_08830.
Step 26: 3-Oxohexadecanoyl-[acp] => (3R)-3-Hydroxypalmitoyl-[acyl-carrier protein]. (3R)-3-Hydroxypalmitoyl-[acyl-carrier protein] + NADP+ <=> 3-Oxohexadecanoyl-[acp] + NADPH + H+ (R04543, EC 1.1.1.100). Catalysed by 3-oxoacyl-[acyl-carrier protein] reductase: fabG.
Step 27: (3R)-3-Hydroxypalmitoyl-[acyl-carrier protein] => trans-Hexadec-2-enoyl-[acp]. (3R)-3-Hydroxypalmitoyl-[acyl-carrier protein] <=> trans-Hexadec-2-enoyl-[acp] + H2O (R04544, EC 4.2.1.59). Catalysed by 3-hydroxyacyl-[acyl-carrier protein] dehydratase / trans-2-decenoyl-[acyl-carrier protein] isomerase: A6E01_06600; 3-hydroxyacyl-[acyl-carrier-protein] dehydratase: A6E01_09670.
Step 28: trans-Hexadec-2-enoyl-[acp] => Hexadecanoyl-[acp]. Hexadecanoyl-[acp] + NAD+ <=> trans-Hexadec-2-enoyl-[acp] + NADH + H+ (R04969, EC 1.3.1.9). Catalysed by enoyl-[acyl-carrier protein] reductase / trans-2-enoyl-CoA reductase (NAD+): A6E01_05885, A6E01_16260.

Reaction sequence 2 (genes listed for only part of it):
Step 1: Palmitoyl-CoA => trans-Hexadec-2-enoyl-CoA. Palmitoyl-CoA + FAD <=> trans-Hexadec-2-enoyl-CoA + FADH2 (R01279, EC 1.3.99.-). Catalysed by acyl-CoA dehydrogenase: A6E01_07125, fadE (A6E01_09595).
Step 2: trans-Hexadec-2-enoyl-CoA <=> (S)-3-Hydroxyhexadecanoyl-CoA. (S)-3-Hydroxyhexadecanoyl-CoA <=> trans-Hexadec-2-enoyl-CoA + H2O (R04738, EC 4.2.1.17). Catalysed by 3-hydroxyacyl-CoA dehydrogenase / enoyl-CoA hydratase / 3-hydroxybutyryl-CoA epimerase: A6E01_08575; 3-hydroxyacyl-CoA dehydrogenase / enoyl-CoA hydratase / 3-hydroxybutyryl-CoA epimerase / enoyl-CoA isomerase: A6E01_12975.
Step 3: (S)-3-Hydroxyhexadecanoyl-CoA <=> 3-Oxopalmitoyl-CoA. (S)-3-Hydroxyhexadecanoyl-CoA + NAD+ <=> 3-Oxopalmitoyl-CoA + NADH + H+ (R04737, EC 1.1.1.35). Catalysed by 3-hydroxyacyl-CoA dehydrogenase / enoyl-CoA hydratase / 3-hydroxybutyryl-CoA epimerase: A6E01_08575; 3-hydroxyacyl-CoA dehydrogenase / enoyl-CoA hydratase / 3-hydroxybutyryl-CoA epimerase / enoyl-CoA isomerase: A6E01_12975.
Step 4: 3-Oxopalmitoyl-CoA <=> Tetradecanoyl-CoA + Acetyl-CoA. Tetradecanoyl-CoA + Acetyl-CoA <=> CoA + 3-Oxopalmitoyl-CoA (R03991, EC 2.3.1.16). Catalysed by acetyl-CoA acyltransferase: A6E01_08580, fadA (A6E01_12980).
Step 5: Tetradecanoyl-CoA => trans-Tetradec-2-enoyl-CoA. Tetradecanoyl-CoA + FAD <=> trans-Tetradec-2-enoyl-CoA + FADH2 (R03990, EC 1.3.99.-). Catalysed by acyl-CoA dehydrogenase: A6E01_07125, fadE.
Step 6: trans-Tetradec-2-enoyl-CoA <=> (S)-3-Hydroxytetradecanoyl-CoA. (S)-3-Hydroxytetradecanoyl-CoA <=> trans-Tetradec-2-enoyl-CoA + H2O (R04740, EC 4.2.1.17). Catalysed by 3-hydroxyacyl-CoA dehydrogenase / enoyl-CoA hydratase / 3-hydroxybutyryl-CoA epimerase: A6E01_08575; 3-hydroxyacyl-CoA dehydrogenase / enoyl-CoA hydratase / 3-hydroxybutyryl-CoA epimerase / enoyl-CoA isomerase: A6E01_12975.
Step 7: (S)-3-Hydroxytetradecanoyl-CoA <=> 3-Oxotetradecanoyl-CoA. (S)-3-Hydroxytetradecanoyl-CoA + NAD+ <=> 3-Oxotetradecanoyl-CoA + NADH (R04739, EC 1.1.1.35). Catalysed by 3-hydroxyacyl-CoA dehydrogenase / enoyl-CoA hydratase / 3-hydroxybutyryl-CoA epimerase: A6E01_08575; 3-hydroxyacyl-CoA dehydrogenase / enoyl-CoA hydratase / 3-hydroxybutyryl-CoA epimerase / enoyl-CoA isomerase: A6E01_12975.
Step 8: 3-Oxotetradecanoyl-CoA <=> Lauroyl-CoA + Acetyl-CoA. Lauroyl-CoA + Acetyl-CoA <=> CoA + 3-Oxotetradecanoyl-CoA (R03858, EC 2.3.1.16). Catalysed by acetyl-CoA acyltransferase: A6E01_08580, fadA.
Step 9: Lauroyl-CoA => 2-trans-Dodecenoyl-CoA. Lauroyl-CoA + FAD <=> 2-trans-Dodecenoyl-CoA + FADH2 (R03857, EC 1.3.99.-). Catalysed by acyl-CoA dehydrogenase: A6E01_07125, fadE.
Step 10: 2-trans-Dodecenoyl-CoA <=> (S)-3-Hydroxydodecanoyl-CoA. (S)-3-Hydroxydodecanoyl-CoA <=> 2-trans-Dodecenoyl-CoA + H2O (R04170, EC 4.2.1.17). Catalysed by 3-hydroxyacyl-CoA dehydrogenase / enoyl-CoA hydratase / 3-hydroxybutyryl-CoA epimerase: A6E01_08575; 3-hydroxyacyl-CoA dehydrogenase / enoyl-CoA hydratase / 3-hydroxybutyryl-CoA epimerase / enoyl-CoA isomerase: A6E01_12975.
Step 11: (S)-3-Hydroxydodecanoyl-CoA <=> 3-Oxododecanoyl-CoA. (S)-3-Hydroxydodecanoyl-CoA + NAD+ <=> 3-Oxododecanoyl-CoA + NADH + H+ (R04741, EC 1.1.1.35). Catalysed by 3-hydroxyacyl-CoA dehydrogenase / enoyl-CoA hydratase / 3-hydroxybutyryl-CoA epimerase: A6E01_08575; 3-hydroxyacyl-CoA dehydrogenase / enoyl-CoA hydratase / 3-hydroxybutyryl-CoA epimerase / enoyl-CoA isomerase: A6E01_12975.
Step 12: 3-Oxododecanoyl-CoA <=> Decanoyl-CoA + Acetyl-CoA. Decanoyl-CoA + Acetyl-CoA <=> CoA + 3-Oxododecanoyl-CoA (R04742, EC 2.3.1.16). Catalysed by acetyl-CoA acyltransferase: A6E01_08580, fadA.
Step 13: Decanoyl-CoA => trans-Dec-2-enoyl-CoA. Decanoyl-CoA + FAD <=> trans-Dec-2-enoyl-CoA + FADH2 (R04754, EC 1.3.99.-). Catalysed by acyl-CoA dehydrogenase: A6E01_07125, fadE.
Step 14: trans-Dec-2-enoyl-CoA <=> (S)-Hydroxydecanoyl-CoA. (S)-Hydroxydecanoyl-CoA <=> trans-Dec-2-enoyl-CoA + H2O (R04744, EC 4.2.1.17). Catalysed by 3-hydroxyacyl-CoA dehydrogenase / enoyl-CoA hydratase / 3-hydroxybutyryl-CoA epimerase: A6E01_08575; 3-hydroxyacyl-CoA dehydrogenase / enoyl-CoA hydratase / 3-hydroxybutyryl-CoA epimerase / enoyl-CoA isomerase: A6E01_12975.
Step 15: (S)-Hydroxydecanoyl-CoA <=> 3-Oxodecanoyl-CoA. Reaction R04743. No gene is listed for this step.
Step 16: 3-Oxodecanoyl-CoA <=> Octanoyl-CoA + Acetyl-CoA. Octanoyl-CoA + Acetyl-CoA <=> CoA + 3-Oxodecanoyl-CoA (R03778, EC 2.3.1.16). Catalysed by acetyl-CoA acyltransferase: A6E01_08580, fadA.
Step 17: Octanoyl-CoA => trans-Oct-2-enoyl-CoA. Octanoyl-CoA + FAD <=> trans-Oct-2-enoyl-CoA + FADH2 (R03777, EC 1.3.99.-). Catalysed by acyl-CoA dehydrogenase: A6E01_07125, fadE.
Step 18: trans-Oct-2-enoyl-CoA <=> (S)-3-Hydroxyoctanoyl-CoA. (S)-3-Hydroxyoctanoyl-CoA <=> trans-Oct-2-enoyl-CoA + H2O (R04746, EC 4.2.1.17). Catalysed by 3-hydroxyacyl-CoA dehydrogenase / enoyl-CoA hydratase / 3-hydroxybutyryl-CoA epimerase: A6E01_08575; 3-hydroxyacyl-CoA dehydrogenase / enoyl-CoA hydratase / 3-hydroxybutyryl-CoA epimerase / enoyl-CoA isomerase: A6E01_12975.
Step 19: (S)-3-Hydroxyoctanoyl-CoA <=> 3-Oxooctanoyl-CoA. (S)-3-Hydroxyoctanoyl-CoA + NAD+ <=> 3-Oxooctanoyl-CoA + NADH + H+ (R04745, EC 1.1.1.35). Catalysed by 3-hydroxyacyl-CoA dehydrogenase / enoyl-CoA hydratase / 3-hydroxybutyryl-CoA epimerase: A6E01_08575; 3-hydroxyacyl-CoA dehydrogenase / enoyl-CoA hydratase / 3-hydroxybutyryl-CoA epimerase / enoyl-CoA isomerase: A6E01_12975.
Step 20: 3-Oxooctanoyl-CoA <=> Hexanoyl-CoA + Acetyl-CoA. Hexanoyl-CoA + Acetyl-CoA <=> CoA + 3-Oxooctanoyl-CoA (R04747, EC 2.3.1.16). Catalysed by acetyl-CoA acyltransferase: A6E01_08580, fadA.
Step 21: Hexanoyl-CoA => trans-Hex-2-enoyl-CoA. Hexanoyl-CoA + FAD <=> trans-Hex-2-enoyl-CoA + FADH2 (R04751, EC 1.3.99.-). Catalysed by acyl-CoA dehydrogenase: A6E01_07125, fadE.
Step 22: trans-Hex-2-enoyl-CoA <=> (S)-Hydroxyhexanoyl-CoA. (S)-Hydroxyhexanoyl-CoA <=> trans-Hex-2-enoyl-CoA + H2O (R04749, EC 4.2.1.17). Catalysed by 3-hydroxyacyl-CoA dehydrogenase / enoyl-CoA hydratase / 3-hydroxybutyryl-CoA epimerase: A6E01_08575; 3-hydroxyacyl-CoA dehydrogenase / enoyl-CoA hydratase / 3-hydroxybutyryl-CoA epimerase / enoyl-CoA isomerase: A6E01_12975.
Step 23: (S)-Hydroxyhexanoyl-CoA <=> 3-Oxohexanoyl-CoA. (S)-Hydroxyhexanoyl-CoA + NAD+ <=> 3-Oxohexanoyl-CoA + NADH + H+ (R04748, EC 1.1.1.35). Catalysed by 3-hydroxyacyl-CoA dehydrogenase / enoyl-CoA hydratase / 3-hydroxybutyryl-CoA epimerase: A6E01_08575; 3-hydroxyacyl-CoA dehydrogenase / enoyl-CoA hydratase / 3-hydroxybutyryl-CoA epimerase / enoyl-CoA isomerase: A6E01_12975.
Step 24: 3-Oxohexanoyl-CoA <=> Butanoyl-CoA + Acetyl-CoA. Acetyl-CoA + Butanoyl-CoA <=> CoA + 3-Oxohexanoyl-CoA (R01177, EC 2.3.1.16). Catalysed by acetyl-CoA acyltransferase: A6E01_08580, fadA.
Step 25: Butanoyl-CoA <=> Crotonoyl-CoA. Butanoyl-CoA + FAD <=> FADH2 + Crotonoyl-CoA (R01175, EC 1.3.99.-). Catalysed by acyl-CoA dehydrogenase: A6E01_07125, fadE.
Step 26: Crotonoyl-CoA <=> (S)-3-Hydroxybutanoyl-CoA. (S)-3-Hydroxybutanoyl-CoA <=> Crotonoyl-CoA + H2O (R03026, EC 4.2.1.17). Catalysed by 3-hydroxyacyl-CoA dehydrogenase / enoyl-CoA hydratase / 3-hydroxybutyryl-CoA epimerase: A6E01_08575; 3-hydroxyacyl-CoA dehydrogenase / enoyl-CoA hydratase / 3-hydroxybutyryl-CoA epimerase / enoyl-CoA isomerase: A6E01_12975.
Step 27: (S)-3-Hydroxybutanoyl-CoA <=> Acetoacetyl-CoA. (S)-3-Hydroxybutanoyl-CoA + NAD+ <=> Acetoacetyl-CoA + NADH + H+ (R01975, EC 1.1.1.35). Catalysed by 3-hydroxyacyl-CoA dehydrogenase / enoyl-CoA hydratase / 3-hydroxybutyryl-CoA epimerase: A6E01_08575; 3-hydroxyacyl-CoA dehydrogenase / enoyl-CoA hydratase / 3-hydroxybutyryl-CoA epimerase / enoyl-CoA isomerase: A6E01_12975.
Step 28: Acetoacetyl-CoA <=> Acetyl-CoA. 2 Acetyl-CoA <=> CoA + Acetoacetyl-CoA (R00238, EC 2.3.1.16). Catalysed by acetyl-CoA acyltransferase: A6E01_08580, fadA.

Reaction sequence 3 (genes listed for only part of it):
Step 1: Acetyl-CoA => Malonyl-CoA. ATP + Acetyl-CoA + HCO3- <=> ADP + Orthophosphate + Malonyl-CoA (R00742, EC 6.4.1.2). Catalysed by acetyl-CoA carboxylase, biotin carboxylase subunit: A6E01_12235; acetyl-CoA carboxylase carboxyl transferase subunit alpha: A6E01_09645; acetyl-CoA carboxylase carboxyl transferase subunit beta: A6E01_08480; acetyl-CoA carboxylase biotin carboxyl carrier protein: A6E01_12230.
Step 2: Malonyl-CoA => Malonyl-[acyl-carrier protein]. Malonyl-CoA + Acyl-carrier protein <=> CoA + Malonyl-[acyl-carrier protein] (R01626, EC 2.3.1.39). Catalysed by [acyl-carrier-protein] S-malonyltransferase: A6E01_08845.
Step 3: From the substrate of step 1: Acetyl-CoA => Acetyl-[acyl-carrier protein]. Reaction R01624. No gene is listed for this step.
Step 4: Acetyl-[acyl-carrier protein] + Malonyl-[acyl-carrier protein] => Acetoacetyl-[acp]. Reaction R04355 (A6E01_08505, A6E01_08830), as in step 1 of reaction sequence 1.
  Alternative to steps 3-4: Acetyl-CoA + Malonyl-[acyl-carrier protein] => Acetoacetyl-[acp]. Acetyl-CoA + Malonyl-[acyl-carrier protein] <=> Acetoacetyl-[acp] + CoA + CO2 (R10707, EC 2.3.1.180). Catalysed by 3-oxoacyl-[acyl-carrier-protein] synthase III: A6E01_08850, A6E01_16045.

Further reactions:
  Hexadecanoic acid => Palmitoyl-CoA. ATP + Hexadecanoic acid + CoA <=> AMP + Palmitoyl-CoA + Diphosphate (R01280, EC 6.2.1.3). Catalysed by long-chain-fatty-acid---CoA ligase: A6E01_01675, A6E01_02845, A6E01_07845, A6E01_09085.
  Hexadecanoyl-[acp] => 3-Oxostearoyl-[acp]. Hexadecanoyl-[acp] + Malonyl-[acyl-carrier protein] <=> 3-Oxostearoyl-[acp] + Acyl-carrier protein + CO2 (R07762, EC 2.3.1.179, 2.3.1.41). Catalysed by 3-oxoacyl-[acyl-carrier-protein] synthase I: A6E01_08505; 3-oxoacyl-[acyl-carrier-protein] synthase II: A6E01_08830.
  3-Oxostearoyl-[acp] => (3R)-3-Hydroxyoctadecanoyl-[acyl-carrier protein]. 3-Oxostearoyl-[acp] + NADPH + H+ <=> (3R)-3-Hydroxyoctadecanoyl-[acyl-carrier protein] + NADP+ (R07763, EC 1.1.1.100). Catalysed by 3-oxoacyl-[acyl-carrier protein] reductase: fabG.
  (3R)-3-Hydroxyoctadecanoyl-[acyl-carrier protein] => (2E)-Octadecenoyl-[acp]. (3R)-3-Hydroxyoctadecanoyl-[acyl-carrier protein] <=> (2E)-Octadecenoyl-[acp] + H2O (R07764, EC 2.3.1.-, 4.2.1.-). Catalysed by 3-hydroxyacyl-[acyl-carrier-protein] dehydratase: A6E01_09670.
  Links Stearoyl-CoA and Oleoyl-CoA. Stearoyl-CoA + 2 Ferrocytochrome b5 + Oxygen + 2 H+ <=> Oleoyl-CoA + 2 Ferricytochrome b5 + 2 H2O (R02222, EC 1.14.19.1). Catalysed by stearoyl-CoA desaturase (Delta-9 desaturase): A6E01_05710.

This pathway is Fatty acid metabolism - Vibrio breoganii.
KEGG pathway vbr01212
Class: Pathway map

Modules complete in this genome:
  beta-Oxidation, acyl-CoA synthesis (M00086)
  Fatty acid biosynthesis, initiation (M00082)
  Fatty acid biosynthesis, elongation (M00083)
  beta-Oxidation (M00087)
